A KEGG organism pathway
Organism: Crossiella sp. CA-258035 (Prokaryotes > Bacteria > Actinomycetota > Crossiella) (part 9 of 10)
The steps and any description are KEGG's general ones. This genome's genes are matched to them by orthology.

Further reactions:
- Formate <=> CO2. Formate + NAD+ <=> H+ + CO2 + NADH (R00519, EC 1.17.1.9). Catalysed by formate dehydrogenase: N8J89_15190; formate dehydrogenase major subunit: fdhF (N8J89_30515); formate dehydrogenase iron-sulfur subunit: N8J89_30510; formate dehydrogenase subunit delta: N8J89_30520; formate dehydrogenase subunit gamma: N8J89_30505.
- Formyl-CoA + Oxalate <=> Oxalyl-CoA + Formate. Formyl-CoA + Oxalate <=> Formate + Oxalyl-CoA (R07290, EC 2.8.3.16). Catalysed by formyl-CoA transferase: frc (N8J89_14715).
- L-Citrulline <=> L-Arginine. L-Arginine + H2O <=> L-Citrulline + Ammonia (R00552, EC 3.5.3.6). Catalysed by arginine deiminase: N8J89_00590.
- N(omega)-Hydroxyarginine <=> Nitric oxide. 2 N(omega)-Hydroxyarginine + Reduced flavodoxin + 2 Oxygen <=> 2 L-Citrulline + 2 Nitric oxide + Oxidized flavodoxin + 2 H2O (R11713, EC 1.14.14.47). Catalysed by nitric-oxide synthase, bacterial: N8J89_29195, N8J89_32180, N8J89_41205.
- 4-Guanidinobutanamide <=> 4-Guanidinobutanoate. 4-Guanidinobutanamide + H2O <=> 4-Guanidinobutanoate + Ammonia (R03180, EC 3.5.1.4). Catalysed by amidase: N8J89_08920, N8J89_20490, N8J89_24680, N8J89_26550.
- L-Arginine <=> D-Arginine (R00567, EC 5.1.1.10). Catalysed by amino-acid racemase: N8J89_22155.
- L-Arginine <=> N(omega)-Hydroxyarginine. 2 L-Arginine + 2 Reduced flavodoxin + 2 Oxygen <=> 2 N(omega)-Hydroxyarginine + 2 Oxidized flavodoxin + 2 H2O (R11712, EC 1.14.14.47). Catalysed by nitric-oxide synthase, bacterial: N8J89_29195, N8J89_32180, N8J89_41205.
- L-Citrulline <=> L-Arginine. 2 L-Arginine + 3 Reduced flavodoxin + 4 Oxygen <=> 2 L-Citrulline + 2 Nitric oxide + 3 Oxidized flavodoxin + 4 H2O (R11711, EC 1.14.14.47). Catalysed by nitric-oxide synthase, bacterial: N8J89_29195, N8J89_32180, N8J89_41205.
- GDP-valienol + Validamine 7-phosphate <=> Validoxylamine A 7'-phosphate. GDP-valienol + Validamine 7-phosphate <=> Validoxylamine A 7'-phosphate + GDP (R11497, EC 2.5.1.135). Catalysed by validamine 7-phosphate valienyltransferase: N8J89_05660.
- Indole <=> L-Tryptophan. L-Tryptophan + H2O <=> Indole + Pyruvate + Ammonia (R00673, EC 4.1.99.1). Catalysed by tryptophanase: N8J89_29715.
- Indole <=> L-Tryptophan. L-Serine + Indole <=> L-Tryptophan + H2O (R00674, EC 4.2.1.20). Catalysed by tryptophan synthase alpha chain: trpA; tryptophan synthase beta chain: trpB.
- Pyridoxal phosphate <=> Pyridoxamine phosphate. Pyridoxamine phosphate + H2O + Oxygen <=> Pyridoxal phosphate + Ammonia + Hydrogen peroxide (R00277, EC 1.4.3.5). Catalysed by pyridoxamine 5'-phosphate oxidase: pdxH.
- D-Gluconic acid <=> D-Glucono-1,5-lactone. D-Glucono-1,5-lactone + H2O <=> D-Gluconic acid (R01519, EC 3.1.1.17). Catalysed by gluconolactonase: N8J89_28100.
- D-Gluconic acid <=> 6-Phospho-D-gluconate. ATP + D-Gluconic acid <=> ADP + 6-Phospho-D-gluconate (R01737, EC 2.7.1.12). Catalysed by gluconokinase: N8J89_01245.
- 2-Dehydro-3-deoxy-D-gluconate <=> (4S)-4,6-Dihydroxy-2,5-dioxohexanoate. 2-Dehydro-3-deoxy-D-gluconate + NAD+ <=> (4S)-4,6-Dihydroxy-2,5-dioxohexanoate + NADH + H+ (R01542, EC 1.1.1.127). Catalysed by 2-dehydro-3-deoxy-D-gluconate 5-dehydrogenase: N8J89_01585.
- O-Phospho-L-serine <=> S-Sulfo-L-cysteine. O-Phospho-L-serine + Thiosulfate <=> S-Sulfo-L-cysteine + Orthophosphate (R12092, EC 2.8.5.1). Catalysed by S-sulfo-L-cysteine synthase (3-phospho-L-serine-dependent): N8J89_05750.
- Androstenedione <=> Androsta-1,4-diene-3,17-dione. Androstenedione + Acceptor <=> Androsta-1,4-diene-3,17-dione + Reduced acceptor (R09884, EC 1.3.99.4). Catalysed by 3-oxosteroid 1-dehydrogenase: kstD (N8J89_29400), kstD (N8J89_35885).
- Androsta-1,4-diene-3,17-dione <=> 9alpha-Hydroxyandrosta-1,4-diene-3,17-dione. Androsta-1,4-diene-3,17-dione + 2 Reduced ferredoxin + 2 H+ + Oxygen <=> 9alpha-Hydroxyandrosta-1,4-diene-3,17-dione + 2 Oxidized ferredoxin + H2O (R09860, EC 1.14.15.30). Catalysed by 3-ketosteroid 9alpha-monooxygenase subunit A: N8J89_29405; 3-ketosteroid 9alpha-monooxygenase subunit B: N8J89_29415.
- 3-Hydroxy-9,10-secoandrosta-1,3,5(10)-triene-9,17-dione <=> 3,4-Dihydroxy-9,10-secoandrosta-1,3,5(10)-triene-9,17-dione. 3-Hydroxy-9,10-secoandrosta-1,3,5(10)-triene-9,17-dione + Reduced FMN + Oxygen <=> 3,4-Dihydroxy-9,10-secoandrosta-1,3,5(10)-triene-9,17-dione + FMN + H2O (R09819, EC 1.14.14.12). Catalysed by 3-hydroxy-9,10-secoandrosta-1,3,5(10)-triene-9,17-dione monooxygenase: N8J89_29375; 3-hydroxy-9,10-secoandrosta-1,3,5(10)-triene-9,17-dione monooxygenase reductase component: N8J89_29360.
- 3,4-Dihydroxy-9,10-secoandrosta-1,3,5(10)-triene-9,17-dione <=> 3-Hydroxy-5,9,17-trioxo-4,5:9,10-disecoandrosta-1(10),2-dien-4-oate. 3,4-Dihydroxy-9,10-secoandrosta-1,3,5(10)-triene-9,17-dione + Oxygen <=> 3-Hydroxy-5,9,17-trioxo-4,5:9,10-disecoandrosta-1(10),2-dien-4-oate (R04597, EC 1.13.11.25). Catalysed by 3,4-dihydroxy-9,10-secoandrosta-1,3,5(10)-triene-9,17-dione 4,5-dioxygenase: N8J89_29365.
- 3-Hydroxy-5,9,17-trioxo-4,5:9,10-disecoandrosta-1(10),2-dien-4-oate <=> 3-[(3aS,4S,7aS)-7a-Methyl-1,5-dioxo-octahydro-1H-inden-4-yl]propanoate. 3-Hydroxy-5,9,17-trioxo-4,5:9,10-disecoandrosta-1(10),2-dien-4-oate + H2O <=> 3-[(3aS,4S,7aS)-7a-Methyl-1,5-dioxo-octahydro-1H-inden-4-yl]propanoate + (2Z,4Z)-2-Hydroxyhexa-2,4-dienoate (R09883, EC 3.7.1.17). Catalysed by 4,5:9,10-diseco-3-hydroxy-5,9,17-trioxoandrosta-1(10),2-diene-4-oate hydrolase: N8J89_29370.
- 3-[(3aS,4S,7aS)-7a-Methyl-1,5-dioxo-octahydro-1H-inden-4-yl]propanoate <=> 3-[(3aS,4S,7aS)-7a-Methyl-1,5-dioxo-octahydro-1H-inden-4-yl]propanoyl-CoA. ATP + 3-[(3aS,4S,7aS)-7a-Methyl-1,5-dioxo-octahydro-1H-inden-4-yl]propanoate + CoA <=> AMP + Diphosphate + 3-[(3aS,4S,7aS)-7a-Methyl-1,5-dioxo-octahydro-1H-inden-4-yl]propanoyl-CoA (R10769, EC 6.2.1.41). Catalysed by HIP---CoA ligase: N8J89_29335.
- Thymine <=> Thymidine. Thymidine + Orthophosphate <=> Thymine + 2-Deoxy-D-ribose 1-phosphate (R01570, EC 2.4.2.4). Catalysed by thymidine phosphorylase: N8J89_04160.
- Thymidine <=> dTMP. ATP + Thymidine <=> ADP + dTMP (R01567, EC 2.7.1.21). Catalysed by thymidine kinase: N8J89_23630.
- dTTP <=> dTMP. dTTP + H2O <=> dTMP + Diphosphate (R11323, EC 3.6.1.-). Catalysed by nucleoside triphosphate pyrophosphatase: N8J89_04425.
- Thymidine <=> dTMP. dTMP + H2O <=> Thymidine + Orthophosphate (R01569, EC 3.1.3.5). Catalysed by 5'-nucleotidase: N8J89_00950; 5'-nucleotidase: N8J89_02630; 5'/3'-nucleotidase: N8J89_22905.
- 7,8-Diaminononanoate <=> 8-Amino-7-(carboxyamino)nonanoate. 7,8-Diaminononanoate + CO2 <=> 8-Amino-7-(carboxyamino)nonanoate (R12933, EC 6.3.3.3). Catalysed by dethiobiotin synthetase: bioD.
- 3-Hydroxypimeloyl-CoA <=> 3-Oxopimeloyl-CoA. 3-Hydroxypimeloyl-CoA + NAD+ <=> 3-Oxopimeloyl-CoA + NADH + H+ (R05305, EC 1.1.1.35). Catalysed by 3-hydroxyacyl-CoA dehydrogenase / enoyl-CoA hydratase / 3-hydroxybutyryl-CoA epimerase: N8J89_36570.
- 3-Oxopimeloyl-CoA <=> Glutaryl-CoA. 3-Oxopimeloyl-CoA + CoA <=> Glutaryl-CoA + Acetyl-CoA (R05586, EC 2.3.1.16). Catalysed by acetyl-CoA acyltransferase: N8J89_13145, N8J89_29315, N8J89_10815.
- Biotin <=> Biotinyl-5'-AMP. ATP + Biotin <=> Diphosphate + Biotinyl-5'-AMP (R01074, EC 6.3.4.15). Catalysed by BirA family transcriptional regulator, biotin operon repressor / biotin---[acetyl-CoA-carboxylase] ligase: N8J89_04475.
- Biotinyl-5'-AMP <=> Holo-[carboxylase]. Biotinyl-5'-AMP + Apo-[carboxylase] <=> AMP + Holo-[carboxylase] (R05145, EC 6.3.4.15). Catalysed by BirA family transcriptional regulator, biotin operon repressor / biotin---[acetyl-CoA-carboxylase] ligase: N8J89_04475.
- Urea <=> HCO3-. Urea + 2 H2O <=> HCO3- + 2 Ammonia (R13420, EC 3.5.1.5). Catalysed by urease subunit alpha: N8J89_32340; urease subunit beta: N8J89_32335; urease subunit gamma: N8J89_32330.
- HCO3- <=> CO2. HCO3- + H+ <=> CO2 + H2O (R10092, EC 4.2.1.1). Catalysed by carbonic anhydrase: N8J89_01920, N8J89_17245, N8J89_31490, N8J89_32195.
- ADP-glucose <=> alpha-Maltose 1-phosphate. ADP-glucose + D-Glucose 1-phosphate <=> ADP + alpha-Maltose 1-phosphate (R11530, EC 2.4.1.342). Catalysed by alpha-maltose-1-phosphate synthase: glgA (N8J89_36695).
- alpha-Maltose 1-phosphate <=> Amylose. alpha-Maltose 1-phosphate + Amylose(n) <=> Orthophosphate + Amylose(n+2) (R09994, EC 2.4.99.16). Catalysed by starch synthase (maltosyl-transferring): N8J89_34755.
- Starch <=> Dextrin. Starch <=> Dextrin + Maltose (R02112, EC 3.2.1.1). Catalysed by alpha-amylase: N8J89_00350; maltose alpha-D-glucosyltransferase / alpha-amylase: N8J89_12260, treS (N8J89_34760).
- Maltodextrin <=> Maltose. Maltodextrin + H2O <=> Maltose (R11262, EC 3.2.1.1). Catalysed by alpha-amylase: N8J89_00350; maltose alpha-D-glucosyltransferase / alpha-amylase: N8J89_12260, treS.
- Maltose <=> D-Glucose. Maltose + H2O <=> 2 D-Glucose (R00028, EC 3.2.1.20). Catalysed by alpha-glucosidase: N8J89_06730, N8J89_12255, N8J89_29780.
- Maltose <=> alpha,alpha-Trehalose (R01557, EC 5.4.99.16). Catalysed by maltose alpha-D-glucosyltransferase / alpha-amylase: N8J89_12260, treS.
- Maltose <=> D-Glucose. Amylose + n D-Glucose <=> n Maltose (R05196, EC 2.4.1.25). Catalysed by 4-alpha-glucanotransferase: malQ.
- Maltose <=> alpha-Maltose 1-phosphate. ATP + Maltose <=> ADP + alpha-Maltose 1-phosphate (R09945, EC 2.7.1.175). Catalysed by maltokinase: N8J89_34765.
- S-Adenosyl-L-homocysteine <=> S-Inosyl-L-homocysteine. S-Adenosyl-L-homocysteine + H2O <=> S-Inosyl-L-homocysteine + Ammonia (R00193, EC 3.5.4.28). Catalysed by 5-methylthioadenosine/S-adenosylhomocysteine deaminase: N8J89_41220.
- 4a-Hydroxytetrahydrobiopterin <=> Dihydrobiopterin. 4a-Hydroxytetrahydrobiopterin <=> Dihydrobiopterin + H2O (R04734, EC 4.2.1.96). Catalysed by 4a-hydroxytetrahydrobiopterin dehydratase: N8J89_36930.
- Tetrahydrobiopterin <=> 7,8-Dihydrobiopterin. Tetrahydrobiopterin + NADP+ <=> 7,8-Dihydrobiopterin + NADPH + H+ (R11765, EC 1.5.1.3). Catalysed by dihydrofolate reductase: N8J89_24380.
- Naringenin 7-O-beta-D-glucoside <=> Naringin. Naringin + H2O <=> Naringenin 7-O-beta-D-glucoside + beta-L-Rhamnose (R13064, EC 3.2.1.40). Catalysed by alpha-L-rhamnosidase: N8J89_31415.
- Naringenin <=> Naringenin 7-O-beta-D-glucoside. Naringenin 7-O-beta-D-glucoside + H2O <=> Naringenin + beta-D-Glucose (R13081, EC 3.2.1.21). Catalysed by beta-glucosidase: N8J89_07275, N8J89_11385, N8J89_12990, N8J89_17230, N8J89_17440, N8J89_35530; beta-glucosidase: N8J89_00175, N8J89_17010, N8J89_23160, N8J89_28160.
- L-2,4-Diaminobutanoate <=> 1,3-Diaminopropane. L-2,4-Diaminobutanoate <=> 1,3-Diaminopropane + CO2 (R07650, EC 4.1.1.86). Catalysed by L-2,4-diaminobutyrate decarboxylase: N8J89_30805.
- (S)-4-Hydroxymandelonitrile <=> Dhurrin. Dhurrin + H2O <=> (S)-4-Hydroxymandelonitrile + beta-D-Glucose (R10035, EC 3.2.1.21). Catalysed by beta-glucosidase: N8J89_07275, N8J89_11385, N8J89_12990, N8J89_17230, N8J89_17440, N8J89_35530; beta-glucosidase: N8J89_00175, N8J89_17010, N8J89_23160, N8J89_28160.
- Sphinganine <=> Dihydroceramide. Dihydroceramide + H2O <=> Fatty acid + Sphinganine (R06518, EC 3.5.1.23). Catalysed by neutral ceramidase: N8J89_09930, N8J89_14945.
- Phytosphingosine <=> Phytoceramide. Phytoceramide + H2O <=> Fatty acid + Phytosphingosine (R06528, EC 3.5.1.23). Catalysed by neutral ceramidase: N8J89_09930, N8J89_14945.
- N-Acylsphingosine <=> Glucosylceramide. Glucosylceramide + H2O <=> D-Glucose + N-Acylsphingosine (R01498, EC 3.2.1.45). Catalysed by glucosylceramidase: N8J89_11595.
- Reduced FMN <=> FMN. Reduced FMN + NADP+ <=> FMN + NADPH + H+ (R05706, EC 1.5.1.38). Catalysed by FMN reductase: N8J89_01275, ssuE.
- Reduced FMN <=> Dimethylbenzimidazole. Reduced FMN + Oxygen <=> Dimethylbenzimidazole + D-Erythrose 4-phosphate + H2O (R09083, EC 1.13.11.79). Catalysed by 5,6-dimethylbenzimidazole synthase: bluB (N8J89_03245).
- L-Ribulose 5-phosphate <=> L-Ribulose. ATP + L-Ribulose <=> ADP + L-Ribulose 5-phosphate (R02439, EC 2.7.1.16). Catalysed by L-ribulokinase: araB.
- S-(Hydroxymethyl)glutathione <=> S-Formylglutathione. S-(Hydroxymethyl)glutathione + NAD+ <=> S-Formylglutathione + NADH + H+ (R06983, EC 1.1.1.284). Catalysed by S-(hydroxymethyl)glutathione dehydrogenase / alcohol dehydrogenase: N8J89_13250.
- (GalNAc)2 (GlcA)1 (S)2 <=> DWA-2. G12336 + H2O <=> DWA-2 + N-Acetylgalactosamine 4-sulfate (R07825, EC 3.2.1.35). Catalysed by hyaluronoglucosaminidase: N8J89_17140.
- D-Galacturonate <=> D-Galactaro-1,5-lactone. D-Galacturonate + NAD+ <=> D-Galactaro-1,5-lactone + NADH + H+ (R10841, EC 1.1.1.203). Catalysed by uronate dehydrogenase: N8J89_10460.
- dTDP-3-amino-2,3,6-trideoxy-C-methyl-D-erythro-hexopyranos-4-ulose <=> dTDP-L-4-oxovancosamine (R06628, EC 5.1.3.-). Catalysed by 5-epimerase: N8J89_05085.
- 5-Oxoproline <=> L-Glutamate. ATP + 5-Oxoproline + 2 H2O <=> ADP + Orthophosphate + L-Glutamate (R00251, EC 3.5.2.9). Catalysed by 5-oxoprolinase (ATP-hydrolysing) subunit A: N8J89_33845.
- Streptomycin 6-phosphate <=> Streptomycin. ATP + Streptomycin <=> ADP + Streptomycin 6-phosphate (R02225, EC 2.7.1.72). Catalysed by streptomycin 6-kinase: N8J89_21385.
- Propanoate <=> Propanoyl-CoA. ATP + Propanoate + CoA <=> ADP + Orthophosphate + Propanoyl-CoA (R00920, EC 6.2.1.13). Catalysed by acetate---CoA ligase (ADP-forming): N8J89_13420.
- Propanoate <=> Propanoyl-CoA. ATP + Propanoate + CoA <=> AMP + Diphosphate + Propanoyl-CoA (R00925, EC 6.2.1.1). Catalysed by acetyl-CoA synthetase: acs.
- Propanoate <=> Propanoyl phosphate. ATP + Propanoate <=> ADP + Propanoyl phosphate (R01353, EC 2.7.2.1). Catalysed by acetate kinase: N8J89_22730.
- D-Tagatose 6-phosphate <=> D-Tagatose 1,6-bisphosphate. D-Tagatose 6-phosphate + ATP <=> D-Tagatose 1,6-bisphosphate + ADP (R03236, EC 2.7.1.11). Catalysed by ATP-dependent phosphofructokinase / diphosphate-dependent phosphofructokinase: N8J89_09465.
- myo-Inositol 4-phosphate <=> myo-Inositol. myo-Inositol 4-phosphate + H2O <=> myo-Inositol + Orthophosphate (R01186, EC 3.1.3.25). Catalysed by myo-inositol-1(or 4)-monophosphatase: N8J89_10700, N8J89_37680, N8J89_38905.
- Glycerone <=> Glycerone phosphate. Phosphoenolpyruvate + Glycerone <=> Pyruvate + Glycerone phosphate (R01012, EC 2.7.1.121). Catalysed by phosphoenolpyruvate---glycerone phosphotransferase subunit DhaK: dhaK (N8J89_35060); phosphoenolpyruvate---glycerone phosphotransferase subunit DhaL: dhaL (N8J89_35055); phosphoenolpyruvate---glycerone phosphotransferase subunit DhaM: dhaM (N8J89_35050).
- Agmatine <=> N-Carbamoylputrescine. Agmatine + H2O <=> N-Carbamoylputrescine + Ammonia (R01416, EC 3.5.3.12). Catalysed by agmatine deiminase: N8J89_19700, N8J89_32865.
- 4-Aminobutyraldehyde <=> 4-Aminobutanoate. 4-Aminobutyraldehyde + NADP+ + H2O <=> 4-Aminobutanoate + NADPH + H+ (R01986, EC 1.2.1.3). Catalysed by aldehyde dehydrogenase (NAD+): N8J89_04220, N8J89_13260.
- 4-Aminobutyraldehyde <=> 4-Aminobutanoate. 4-Aminobutyraldehyde + NAD+ + H2O <=> 4-Aminobutanoate + NADH + H+ (R02549, EC 1.2.1.3). Catalysed by aldehyde dehydrogenase (NAD+): N8J89_04220, N8J89_13260.
- Putrescine <=> 4-Aminobutyraldehyde. Putrescine + 2-Oxoglutarate <=> 4-Aminobutyraldehyde + L-Glutamate (R01155, EC 2.6.1.82). Catalysed by putrescine aminotransferase: N8J89_30575.
- 3,4-Dihydroxymandelaldehyde <=> 3,4-Dihydroxyphenylethyleneglycol. 3,4-Dihydroxyphenylethyleneglycol + NAD+ <=> 3,4-Dihydroxymandelaldehyde + NADH + H+ (R04880, EC 1.1.1.1). Catalysed by S-(hydroxymethyl)glutathione dehydrogenase / alcohol dehydrogenase: N8J89_13250; alcohol dehydrogenase, propanol-preferring: N8J89_03585, N8J89_41260.
- Creatinine <=> N-Methylhydantoin. Creatinine + H2O <=> N-Methylhydantoin + Ammonia (R02922, EC 3.5.4.21). Catalysed by cytosine/creatinine deaminase: N8J89_23425.
- N-Methylhydantoin <=> N-Carbamoylsarcosine. ATP + N-Methylhydantoin + 2 H2O <=> ADP + Orthophosphate + N-Carbamoylsarcosine (R03187, EC 3.5.2.14). Catalysed by N-methylhydantoinase A: N8J89_03465, N8J89_04690; N-methylhydantoinase B: N8J89_03460.
- L-Glutamate 5-semialdehyde <=> L-Glutamate. L-Glutamate 5-semialdehyde + NAD+ + H2O <=> L-Glutamate + NADH + H+ (R00245, EC 1.2.1.88). Catalysed by 1-pyrroline-5-carboxylate dehydrogenase: pruA.
- D-Galactose <=> D-Tagatose (R13545, EC 5.3.1.4). Catalysed by L-arabinose isomerase: araA.
- UDP-L-arabinose <=> UDP-L-arabinofuranose (R09009, EC 5.4.99.9). Catalysed by UDP-galactopyranose mutase: glf.
- Arabinan <=> L-Arabinose. Arabinan + H2O <=> Arabinan + L-Arabinose (R01762, EC 3.2.1.55). Catalysed by arabinoxylan arabinofuranohydrolase: N8J89_17405.
- Lactose <=> alpha-D-Glucose + D-Galactose. Lactose + H2O <=> alpha-D-Glucose + D-Galactose (R01678, EC 3.2.1.23). Catalysed by beta-galactosidase: N8J89_17135, N8J89_17900, N8J89_25205.
- Raffinose <=> Sucrose. Raffinose + H2O <=> D-Galactose + Sucrose (R01103, EC 3.2.1.22). Catalysed by alpha-galactosidase: N8J89_05855, N8J89_09875, N8J89_12355, N8J89_15070, N8J89_17395.
- Melibiose <=> D-Glucose. Melibiose + H2O <=> D-Galactose + D-Glucose (R01101, EC 3.2.1.22). Catalysed by alpha-galactosidase: N8J89_05855, N8J89_09875, N8J89_12355, N8J89_15070, N8J89_17395.
- D-Gal alpha 1->6D-Gal alpha 1->6D-Glucose <=> D-Galactose. D-Gal alpha 1->6D-Gal alpha 1->6D-Glucose + H2O <=> D-Galactose + Melibiose (R05549, EC 3.2.1.22). Catalysed by alpha-galactosidase: N8J89_05855, N8J89_09875, N8J89_12355, N8J89_15070, N8J89_17395.
- Raffinose <=> Stachyose. Stachyose + H2O <=> Raffinose + D-Galactose (R03634, EC 3.2.1.22). Catalysed by alpha-galactosidase: N8J89_05855, N8J89_09875, N8J89_12355, N8J89_15070, N8J89_17395.
- sn-Glycerol 3-phosphate <=> Glycerol. sn-Glycerol 3-phosphate + H2O <=> Glycerol + Orthophosphate (R00841, EC 3.1.3.21). Catalysed by glycerol-1-phosphatase: N8J89_31800, N8J89_32250.
- sn-Glycerol 3-phosphate <=> Glycerone phosphate. sn-Glycerol 3-phosphate + NAD+ <=> Glycerone phosphate + NADH + H+ (R00842, EC 1.1.1.94). Catalysed by glycerol-3-phosphate dehydrogenase (NAD(P)+): N8J89_34235.
- sn-Glycerol 3-phosphate <=> Glycerone phosphate. sn-Glycerol 3-phosphate + NADP+ <=> Glycerone phosphate + NADPH + H+ (R00844, EC 1.1.1.94). Catalysed by glycerol-3-phosphate dehydrogenase (NAD(P)+): N8J89_34235.
- sn-Glycerol 3-phosphate <=> Glycerol. ATP + Glycerol <=> ADP + sn-Glycerol 3-phosphate (R00847, EC 2.7.1.30). Catalysed by glycerol kinase: glpK (N8J89_04355).
- sn-Glycerol 3-phosphate <=> Glycerone phosphate. sn-Glycerol 3-phosphate + FAD <=> Glycerone phosphate + FADH2 (R00848, EC 1.1.5.3). Catalysed by glycerol-3-phosphate dehydrogenase: N8J89_02965, glpD (N8J89_04365).
- Acylglycerone phosphate <=> O-Alkylglycerone phosphate. Acylglycerone phosphate + Long-chain alcohol <=> O-Alkylglycerone phosphate + Long-chain acid anion (R04311, EC 2.5.1.26). Catalysed by alkyldihydroxyacetonephosphate synthase: N8J89_02975.
- 1,2-Diacyl-sn-glycerol <=> Phosphatidate. ATP + 1,2-Diacyl-sn-glycerol <=> ADP + Phosphatidate (R02240, EC 2.7.1.107). Catalysed by diacylglycerol kinase (ATP): N8J89_27290.
- N-Acetyl-D-glucosamine 6-phosphate <=> D-Glucosamine 6-phosphate. N-Acetyl-D-glucosamine 6-phosphate + H2O <=> D-Glucosamine 6-phosphate + Acetate (R02059, EC 3.5.1.25). Catalysed by N-acetylglucosamine-6-phosphate deacetylase: nagA (N8J89_02275), nagA (N8J89_40855).
- N-Acetyl-D-glucosamine 6-phosphate <=> N-Acetylmuramic acid 6-phosphate. (R)-Lactate + N-Acetyl-D-glucosamine 6-phosphate <=> N-Acetylmuramic acid 6-phosphate + H2O (R08555, EC 4.2.1.126). Catalysed by N-acetylmuramic acid 6-phosphate etherase: murQ (N8J89_01455).
- 3-(Methylthio)propanoate <=> 1,2-Dihydroxy-5-(methylthio)pent-1-en-3-one. 1,2-Dihydroxy-5-(methylthio)pent-1-en-3-one + Oxygen <=> 3-(Methylthio)propanoate + Formate + CO (R07363, EC 1.13.11.53). Catalysed by 1,2-dihydroxy-3-keto-5-methylthiopentene dioxygenase: N8J89_07575.
- 1-Aminocyclopropane-1-carboxylate <=> 2-Oxobutanoate. 1-Aminocyclopropane-1-carboxylate + H2O <=> 2-Oxobutanoate + Ammonia (R00997, EC 3.5.99.7). Catalysed by 1-aminocyclopropane-1-carboxylate deaminase: N8J89_09625.
- Phytic acid <=> D-myo-Inositol 1,2,4,5,6-pentakisphosphate. Phytic acid + H2O <=> D-myo-Inositol 1,2,4,5,6-pentakisphosphate + Orthophosphate (R03371, EC 3.1.3.8). Catalysed by 3-phytase: N8J89_08655.
- Lactosylceramide <=> Globotriaosylceramide. H2O + Globotriaosylceramide <=> D-Galactose + Lactosylceramide (R05961, EC 3.2.1.22). Catalysed by alpha-galactosidase: N8J89_05855, N8J89_09875, N8J89_12355, N8J89_15070, N8J89_17395.
- Globotriaosylceramide <=> Globoside. H2O + Globoside <=> N-Acetyl-D-galactosamine + Globotriaosylceramide (R05963, EC 3.2.1.52). Catalysed by hexosaminidase: N8J89_02475, N8J89_05760, N8J89_31695.
- GM3 <=> GM2. GM2 + H2O <=> GM3 + N-Acetyl-D-galactosamine (R06004, EC 3.2.1.52). Catalysed by hexosaminidase: N8J89_02475, N8J89_05760, N8J89_31695.
- Pectate <=> 4-(4-Deoxy-alpha-D-gluc-4-enuronosyl)-D-galacturonate. Pectate <=> 4-(4-Deoxy-alpha-D-gluc-4-enuronosyl)-D-galacturonate + Pectate (R02361, EC 4.2.2.2). Catalysed by pectate lyase: N8J89_17125.
- 5-Dehydro-4-deoxy-D-glucuronate <=> (4S)-4,6-Dihydroxy-2,5-dioxohexanoate (R04383, EC 5.3.1.17). Catalysed by 4-deoxy-L-threo-5-hexosulose-uronate ketol-isomerase: kduI (N8J89_01590).
- CDP-diacylglycerol <=> Phosphatidylglycerophosphate. CDP-diacylglycerol + sn-Glycerol 3-phosphate <=> CMP + Phosphatidylglycerophosphate (R01801, EC 2.7.8.5). Catalysed by CDP-diacylglycerol---glycerol-3-phosphate 3-phosphatidyltransferase: pgsA (N8J89_32975).
- CDP-diacylglycerol + Phosphatidylglycerol <=> Cardiolipin. Phosphatidylglycerol + CDP-diacylglycerol <=> Cardiolipin + CMP (R02030, EC 2.7.8.41). Catalysed by cardiolipin synthase (CMP-forming): N8J89_13555.
- D-Glucose 6-phosphate <=> D-Glucose. ATP + D-Glucose <=> ADP + D-Glucose 6-phosphate (R00299, EC 2.7.1.2). Catalysed by glucokinase: N8J89_09440, N8J89_40850, N8J89_41050.
- D-Glucose 6-phosphate <=> D-Fructose 6-phosphate (R00771, EC 5.3.1.9). Catalysed by glucose-6-phosphate isomerase: N8J89_14280.
- D-Glucose 6-phosphate <=> 1D-myo-Inositol 3-phosphate (R07324, EC 5.5.1.4). Catalysed by myo-inositol-1-phosphate synthase: N8J89_24900, N8J89_41275.
- D-Ornithine <=> D-Arginine. D-Arginine + H2O <=> D-Ornithine + Urea (R02458, EC 3.5.3.10). Catalysed by guanidinobutyrase / D-arginase: speB (N8J89_10215).
- Lactosylceramide <=> Glucosylceramide. Lactosylceramide + H2O <=> Glucosylceramide + D-Galactose (R03355, EC 3.2.1.23). Catalysed by beta-galactosidase: N8J89_17135, N8J89_17900, N8J89_25205.
- Lactosylceramide sulfate <=> Gangliotriaosylceramide-II3 sulfate. Gangliotriaosylceramide-II3 sulfate + H2O <=> Lactosylceramide sulfate + N-Acetyl-D-galactosamine (R12963, EC 3.2.1.52). Catalysed by hexosaminidase: N8J89_02475, N8J89_05760, N8J89_31695.
- Glutathione <=> Cys-Gly. Glutathione + H2O <=> Cys-Gly + L-Glutamate (R00494, EC 3.4.19.13). Catalysed by gamma-glutamyltranspeptidase / glutathione hydrolase: N8J89_00305, ggt (N8J89_05775).
- Cys-Gly <=> Glycine + L-Cysteine. Cys-Gly + H2O <=> L-Cysteine + Glycine (R00899, EC 3.4.11.1, 3.4.11.2). Catalysed by leucyl aminopeptidase: N8J89_09165, N8J89_36710; aminopeptidase N: pepN (N8J89_06790).
- Glutathione <=> (5-L-Glutamyl)-L-amino acid. Glutathione + L-Amino acid <=> Cys-Gly + (5-L-Glutamyl)-L-amino acid (R01262, EC 2.3.2.2). Catalysed by gamma-glutamyltranspeptidase / glutathione hydrolase: N8J89_00305, ggt.
- R-S-Glutathione <=> R-S-Cysteinylglycine. R-S-Glutathione + H2O <=> R-S-Cysteinylglycine + L-Glutamate (R03916, EC 2.3.2.2). Catalysed by gamma-glutamyltranspeptidase / glutathione hydrolase: N8J89_00305, ggt.
- R-S-Cysteinylglycine <=> S-Substituted L-cysteine. R-S-Cysteinylglycine + H2O <=> S-Substituted L-cysteine + Glycine (R04951, EC 3.4.11.1, 3.4.11.2). Catalysed by leucyl aminopeptidase: N8J89_09165, N8J89_36710; aminopeptidase N: pepN.
- Glutathione disulfide <=> Glutathione. Hydrogen peroxide + 2 Glutathione <=> Glutathione disulfide + 2 H2O (R00274, EC 1.11.1.9). Catalysed by glutathione peroxidase: N8J89_18000.
- L-Fuculose 1-phosphate <=> Glycerone phosphate. L-Fuculose 1-phosphate <=> Glycerone phosphate + (S)-Lactaldehyde (R02262, EC 4.1.2.17). Catalysed by L-fuculose-phosphate aldolase: N8J89_01190.
- L-Fucose <=> L-Fucono-1,5-lactone. L-Fucose + NAD+ <=> L-Fucono-1,5-lactone + NADH + H+ (R08926, EC 1.1.1.122). Catalysed by D-threo-aldose 1-dehydrogenase: N8J89_02260.
- L-Fucono-1,5-lactone <=> L-Fuconate. L-Fucono-1,5-lactone + H2O <=> L-Fuconate (R10689, EC 3.1.1.120). Catalysed by L-fucono-1,5-lactonase: N8J89_02265.
- Nitroalkane <=> Nitrite. Ethylnitronate + Oxygen + Reduced FMN <=> Acetaldehyde + Nitrite + FMN + H2O (R00025, EC 1.13.12.16). Catalysed by nitronate monooxygenase: N8J89_07365.
- Peptide <=> L-Proline. Peptide + H2O <=> L-Proline + Peptide (R00135, EC 3.4.11.5). Catalysed by proline iminopeptidase: pip (N8J89_08860), N8J89_14115, pip (N8J89_17905).
- (R)-Malate <=> Pyruvate. (R)-Malate + NAD+ <=> Pyruvate + CO2 + NADH + H+ (R00215, EC 1.1.1.83). Catalysed by tartrate dehydrogenase/decarboxylase / D-malate dehydrogenase: N8J89_27790.
- 4-Hydroxy-2-oxoglutarate <=> Glyoxylate. 4-Hydroxy-2-oxoglutarate <=> Pyruvate + Glyoxylate (R00470, EC 4.1.3.42). Catalysed by 2-dehydro-3-deoxyphosphogluconate aldolase / (4S)-4-hydroxy-2-oxoglutarate aldolase: eda.
- L-Asparagine <=> L-Aspartate. L-Asparagine + H2O <=> L-Aspartate + Ammonia (R00485, EC 3.5.1.1). Catalysed by L-asparaginase: N8J89_26240; L-asparaginase / beta-aspartyl-peptidase: N8J89_14170.
- L-Asparagine <=> L-Aspartate. ATP + L-Aspartate + L-Glutamine + H2O <=> AMP + Diphosphate + L-Asparagine + L-Glutamate (R00578, EC 6.3.5.4). Catalysed by asparagine synthase (glutamine-hydrolysing): asnB (N8J89_09275), asnB (N8J89_13960), asnB (N8J89_24805), asnB (N8J89_26405), asnB (N8J89_33455), N8J89_33490, asnB (N8J89_34080).
- ITP <=> IMP. ITP + H2O <=> IMP + Diphosphate (R00720, EC 3.6.1.66). Catalysed by XTP/dITP diphosphohydrolase: rdgB.
- ITP <=> IDP. ATP + IDP <=> ADP + ITP (R00722, EC 2.7.4.6). Catalysed by nucleoside-diphosphate kinase: ndk.
- Ethanol <=> Acetaldehyde. Ethanol + NAD+ <=> Acetaldehyde + NADH + H+ (R00754, EC 1.1.1.1). Catalysed by S-(hydroxymethyl)glutathione dehydrogenase / alcohol dehydrogenase: N8J89_13250; alcohol dehydrogenase, propanol-preferring: N8J89_03585, N8J89_41260.
- Dolichyl phosphate D-mannose <=> GDP-mannose + Dolichyl phosphate. GDP-mannose + Dolichyl phosphate <=> GDP + Dolichyl phosphate D-mannose (R01009, EC 2.4.1.83). Catalysed by dolichol-phosphate mannosyltransferase: N8J89_23640.
- D-Ribose <=> D-Ribose 5-phosphate. ATP + D-Ribose <=> ADP + D-Ribose 5-phosphate (R01051, EC 2.7.1.15). Catalysed by ribokinase: N8J89_05690, N8J89_29020, N8J89_34685, rbsK (N8J89_41515).
- Butanal <=> Butanoyl-CoA. Butanal + CoA + NAD+ <=> Butanoyl-CoA + NADH + H+ (R01172, EC 1.2.1.10). Catalysed by acetaldehyde dehydrogenase: N8J89_29385.
- 5-Methylcytosine <=> Thymine. 5-Methylcytosine + H2O <=> Thymine + Ammonia (R01411, EC 3.5.4.1). Catalysed by cytosine/creatinine deaminase: N8J89_23425.
- 1,4-beta-D-Xylan <=> D-Xylose. D-Xylose + 1,4-beta-D-Xylan <=> 1,4-beta-D-Xylan + H2O (R01433, EC 3.2.1.37). Catalysed by xylan 1,4-beta-xylosidase: N8J89_17475.
- D-Xylose <=> D-Xylulose (R01432, EC 5.3.1.5). Catalysed by xylose isomerase: xylA.
- Cob(I)alamin <=> Cobamide coenzyme. ATP + Cob(I)alamin <=> Triphosphate + Cobamide coenzyme (R01492, EC 2.5.1.17). Catalysed by cob(I)alamin adenosyltransferase: N8J89_35160; cob(I)alamin adenosyltransferase: cobO.

This pathway is Metabolic pathways - Crossiella sp. CA-258035.
KEGG pathway cros01100
